synechococcus_standard (Robaina/cgem_galapagos): Reactions with no subsystem
Organism: Synechococcus elongatus PCC 7942 = FACHB-805
27 reactions and 9 genes.

reaction | equation | compartment | EC | gene rule | PMID
HSDyi: Homoserine dehydrogenase  NADP   irreversible | L-Aspartate 4-semialdehyde + H+ + NADPH → L-Homoserine + NADP+ | cytosol | - | None | -
PC6AS: Precorrin-6A synthase | S-Adenosyl-L-methionine + H2O + Precorrin 5 → Acetate + S-Adenosyl-L-homocysteine + H+ + Precorrin 6X | cytosol | - | None | -
PDS2: Phytofluene dehydrogenase | NADP+ + Phytofluene → H+ + NADPH + zeta-Carotene | cytosol | - | None | -
BM_DNA: Biomass: DNA | 0.7237 dATP + 0.89986 dCTP + 0.89986 dGTP + 0.7237 dTTP → DNA component of biomass + 3.24711 Diphosphate | cytosol | - | Synpcc7942_0194 and Synpcc7942_0570 and Synpcc7942_2199 and Synpcc7942_0001 and Synpcc7942_0405 and Synpcc7942_0094 and Synpcc7942_0912 | -
BOF: Biomass objective function | 30 ATP + 0.0975 Biomass metabolite: glycogen and carbohydrates + 0.00119 Biomass metabolite: cofactors and ions + 0.0793 Cell wall component of biomass + 0.0073 DNA component of biomass + 0.1587 Lipid component of biomass + 0.0221 Pigment component of biomass + 0.5099 Protein component of biomass + 0.1133 RNA component of biomass + 30 H2O → 30 ADP + 30 H+ + 30 Orthophosphate | cytosol | - | - | -
GLYCOR_nadp: D-Glycerate:NADP+ 2-oxidoreductase | H+ + Hydroxypyruvate + NADPH → D-Glycerate + NADP+ | cytosol | - | None | -
MPPM: D-Mannose 6-phosphate 1,6-phosphomutase | D-Mannose 6-phosphate ⇌ D-Mannose 1-phosphate | cytosol | - | None | -
AMPQT: S-adenosylmethionine: 2-demethylphylloquinone methyltransferase | S-Adenosyl-L-methionine + 2-Phytyl-1,4-naphthoquinone → S-Adenosyl-L-homocysteine + H+ + Phylloquinone | cytosol | - | None | -
BM_COFACTORS: Biomass: cofactor pool | 0.0213 5-Methyltetrahydrofolate [cytosol] + 0.0043 Cobamide coenzyme [cytosol] + 0.022 Biotinyl 5 AMP [cytosol] + 0.016 CoA [cytosol] + 0.0214 FAD [cytosol] + 0.6518 Fe2+ [cytosol] + 0.6518 Fe3+ [cytosol] + 1.5013 1-O-(L-erythro-biopterin-2-yl)-a-glucose [cytosol] + 0.0213 Heme O [cytosol] + 0.0013 Potassium [cytosol] + 0.022 Lipoate (protein bound) [cytosol] + 0.0214 5,10-Methylenetetrahydrofolate [cytosol] + 0.0001 Sodium [cytosol] + 0.1708 NAD+ [cytosol] + 0.0043 NADH [cytosol] + 0.0107 NADP+ [cytosol] + 0.032 NADPH [cytosol] + 0.0169 Phylloquinone [cytosol] + 0.015 Plastoquinone-9 [mitochondrion] + 0.0344 Putrescine [cytosol] + 0.022 Pyridoxal phosphate [cytosol] + 0.0213 siroheme [cytosol] + 0.0736 Spermidine [cytosol] + 0.0214 Tetrahydrofolate [cytosol] + 0.0213 Thiamin diphosphate [cytosol] + 0.0096 di-trans,poly-cis-Undecaprenyl diphosphate [cytosol] → Biomass metabolite: cofactors and ions [cytosol] | several | - | - | -
LYCBC1: Lycopene cyclase (gamma-carotene producing) | Lycopene ⇌ gamma-Carotene | cytosol | - | None | -
LYCBC2: Lycopene cyclase (beta-carotene producing) | gamma-Carotene ⇌ beta-Carotene | cytosol | - | None | -
BM_PIGMENTS: Biomass: pigments and xanthophylls | 0.1521 caloxanthin + 0.1014 beta-Carotene + 0.507 Chlorophyll a + 0.507 Heptadecane + 0.0507 nostoxanthin + 0.2332 (3Z)-Phycocyanobilin + 0.2028 Zeaxanthin → Pigment component of biomass | cytosol | - | - | -
IMDHT: 3-isopropylmalate dehydratase | (2S)-2-Isopropylmalate → 2-Isopropylmaleate + H2O | cytosol | - | None and None | -
IMDHT_3c2hmp: 3-isopropylmalate dehydratase, 3-Carboxy-2-hydroxy-4-methylpentanoate forming | 2-Isopropylmaleate + H2O → (2R,3S)-3-Isopropylmalate | cytosol | - | None and None | -
NDH-1(4)um: NAD(P)H dehydrogenase, carbon dioxide coupled (plastoquinone-8 & 4 protons)( Thylakoid) | CO2 [cytosol] + 2 Reduced ferredoxin [cytosol] + H2O [cytosol] + 4 H+ [cytosol] + Plastoquinone-9 [mitochondrion] → 2 Oxidized ferredoxin [cytosol] + 3 H+ [thylakoid lumen] + HCO3- [cytosol] + Plastoquinol-9 [mitochondrion] | several | - | None and None and None and None and None and None and None and None and None and None and None and None and None and None and None and None and None and None and None and None | -
SPTr: Serine-pyruvate aminotransferase | L-Alanine + Hydroxypyruvate ⇌ Pyruvate + L-Serine | cytosol | - | None | -
BM_MEM_LIPIDS: BioLip | 0.0633255 Digalactosyl-diacylglycerol(16:1(9Z)/16:0) + 0.0403901 Digalactosyl-diacylglycerol(16:1(9Z)/16:1(9Z)) + 0.0439608 Digalactosyl-diacylglycerol(18:1(9Z)/16:0) + 0.0210255 Digalactosyl-diacylglycerol(18:1(9Z)/16:1(9Z)) + 0.267318 1,2-Diacyl-3-O-galactosyl-sn-glycerol(16:1(9Z)/16:0) + 0.199232 1,2-Diacyl-3-O-galactosyl-sn-glycerol(16:1(9Z)/16:1(9Z)) + 0.172071 1,2-Diacyl-3-O-galactosyl-sn-glycerol(18:1(9Z)/16:0) + 0.103985 1,2-Diacyl-3-O-galactosyl-sn-glycerol(18:1(9Z)/16:1(9Z)) + 0.272623 Phosphatidylglycerol(18:1(9Z)/16:0) + 0.0721136 Sulfoquinovosyl diacylglycerol(16:0/16:0) + 0.0482903 Sulfoquinovosyl diacylglycerol(16:1(9Z)/16:0) → Lipid component of biomass | cytosol | - | - | -
KARA1i: Acetohydroxy acid isomeroreductase | 2-Acetolactate + H+ + NADPH → 2,3-Dihydroxy-3-methylbutanoate + NADP+ | cytosol | - | None | -
BM_PROTEIN: Biomass: protein | 0.7662 L-Alanyl-tRNA(Ala) + 0.4548 L-Arginyl-tRNA(Arg) + 0.3658 L-Asparaginyl-tRNA(Asn) + 0.4539 L-Aspartyl-tRNA(Asp) + 9.0199 ATP + 0.0899 L-Cysteinyl-tRNA(Cys) + 0.502 L-Glutaminyl-tRNA(Gln) + 0.5465 L-Glutamyl-tRNA(Glu) + 0.6663 Glycyl-tRNA(Gly) + 18.0398 GTP + 27.0597 H2O + 0.1679 L-Histidyl-tRNA(His) + 0.5665 L-Isoleucyl-tRNA(Ile) + 1.0294 L-Leucyl-tRNA + 0.3777 L-Lysyl-tRNA + 0.177 L-Methionyl-tRNA + 0.3622 L-Phenylalanyl-tRNA(Phe) + 0.463 L-Prolyl-tRNA(Pro) + 0.5238 L-Seryl-tRNA(Ser) + 0.4957 L-Threonyl-tRNA(Thr) + 0.1398 L-Tryptophanyl-tRNA(Trp) + 0.2633 L-Tyrosyl-tRNA(Tyr) + 0.6082 L-Valyl-tRNA(Val) → 9.0199 ADP + Protein component of biomass + 18.0398 GDP + 36.0797 H+ + 27.0597 Orthophosphate + 0.7662 tRNA(Ala) + 0.4548 tRNA(Arg) + 0.3658 tRNA(Asn) + 0.4539 tRNA(Asp) + 0.0899 tRNA(Cys) + 0.502 tRNA(Gln) + 0.5465 tRNA(Glu) + 0.6663 tRNA(Gly) + 0.1679 tRNA(His) + 0.5665 tRNA(Ile) + 1.0294 tRNA(Leu) + 0.3777 tRNA(Lys) + 0.177 tRNA(Met) + 0.3622 tRNA(Phe) + 0.463 tRNA(Pro) + 0.5238 tRNA(Ser) + 0.4957 tRNA(Thr) + 0.1398 tRNA(Trp) + 0.2633 tRNA(Tyr) + 0.6082 tRNA(Val) | cytosol | - | - | -
BM_RNA: Biomass: RNA | 0.69466 ATP + 0.86375 CTP + 0.86375 GTP + 0.69466 UTP → RNA component of biomass + 3.11683 Diphosphate | cytosol | - | - | -
BM_CARB: Biomass: carbohydrates (storage and misc.) | 4.382 1,4-alpha-D-glucan + 0.8764 Glycogen → Biomass metabolite: glycogen and carbohydrates | cytosol | - | - | -
PHEOX: Pheophorbide a oxygenase | 2 Reduced ferredoxin + 2 H+ + Oxygen + pheophorbide a → 2 Oxidized ferredoxin + red chlorophyll catabolite | cytosol | - | None | -
NDH-1(3)um: NAD(P)H dehydrogenase, carbon dioxide coupled (plastoquinone-8 & 4 protons)( Thylakoid) | CO2 [cytosol] + 2 Reduced ferredoxin [cytosol] + H2O [cytosol] + 4 H+ [cytosol] + Plastoquinone-9 [mitochondrion] → 2 Oxidized ferredoxin [cytosol] + 3 H+ [thylakoid lumen] + HCO3- [cytosol] + Plastoquinol-9 [mitochondrion] | several | - | None and None and None and None and None and None and None and None and None and None and None and None and None and None and None and None and None and None and None | - Closed in the default model.
ADPGDP: ADP-glucose diphosphatase | ADP-glucose + H2O → AMP + D-Glucose 1-phosphate + 2 H+ | cytosol | - | Synpcc7942_2271 | -
AOOA: 5-Amino-2-oxopentanoate:2-oxoglutarate aminotransferase, cytosol | 2-Oxoglutarate + L-Histidinol phosphate ⇌ L-Glutamate + 3-(Imidazol-4-yl)-2-oxopropyl phosphate | cytosol | - | None | -
DAPNH4T: LL-diaminopimelate aminotransferase | L-Glutamate + H2O + H+ + 2,3,4,5-Tetrahydrodipicolinate → LL-2,6-Diaminoheptanedioate + 2-Oxoglutarate | cytosol | - | None | -
PROHX: Proline hydroxylase | 2-Oxoglutarate + Oxygen + L-Proline → trans-4-Hydroxy-L-proline + CO2 + Succinate | cytosol | - | None | -

Genes: None, Synpcc7942_0194, Synpcc7942_0570, Synpcc7942_2199, Synpcc7942_0001, Synpcc7942_0405, Synpcc7942_0094, Synpcc7942_0912, Synpcc7942_2271